One subsystem of P3_C5 (Mvgnu/glyclact), a genome-scale metabolic model of an organism or community that the file does not name: 20 reactions and 16 genes.
The model file names no subsystems; reactions are grouped by the subsystem or pathway that their identifiers have in BiGG, VMH, KEGG or MetaCyc, so a group may be only a fragment of its pathway.

- (R)-2,3-Dihydroxy-3-methylpentanoate -> R 2 Oxo 3 methylpentanoate + H2O in the cytosol. Dihydroxy acid dehydratase  2 3 dihydroxy 3 methylpentanoate, encoded by BDJHCADA_03804.
- H2O + L-Isoleucine + Nicotinamide adenine dinucleotide <-> R 2 Oxo 3 methylpentanoate + H+ + Nicotinamide adenine dinucleotide - reduced + Ammonium in the cytosol. Isoleucine dehydrogenase (EC 1.4.1.20, 1.4.1.9), encoded by BDJHCADA_04472.
- 3-Hydroxy-2-methylpropanoate + Nicotinamide adenine dinucleotide -> 2-Methyl-3-oxopropanoate + H+ + Nicotinamide adenine dinucleotide - reduced in the cytosol. 3 hydroxyisobutyrate dehydrogenase, encoded by BDJHCADA_00445.
- L-Glutamine + 5-[(5-phospho-1-deoxyribulos-1-ylamino)methylideneamino]-1-(5-phosphoribosyl)imidazole-4-carboxamide -> 5-Amino-1-(5-Phospho-D-ribosyl)imidazole-4-carboxamide + D-erythro-1-(Imidazol-4-yl)glycerol 3-phosphate + L-Glutamate + H+ in the cytosol. Imidazole glycerol 3 phosphate synthase (EC 2.4.2.-, 4.1.3.-), encoded by BDJHCADA_05863.
- D-erythro-1-(Imidazol-4-yl)glycerol 3-phosphate -> H2O + 3-(Imidazol-4-yl)-2-oxopropyl phosphate in the cytosol. Imidazoleglycerol phosphate dehydratase (EC 4.2.1.19), encoded by BDJHCADA_05866.
- L-Glutamate + 3-(Imidazol-4-yl)-2-oxopropyl phosphate <-> 2-Oxoglutarate + L-Histidinol phosphate in the cytosol. Histidinol phosphate transaminase (EC 2.6.1.9), encoded by BDJHCADA_01925 or BDJHCADA_05865.
- N2-Acetyl-L-ornithine + L-Glutamate <-> N-Acetyl-L-glutamate + L Ornithine in the cytosol. Ornithine transacetylase (EC 2.3.1.35), encoded by BDJHCADA_01228.
- Carbamoyl phosphate + L Ornithine <-> L-Citrulline + H+ + Phosphate in the cytosol. Ornithine carbamoyltransferase (EC 2.1.3.3), encoded by BDJHCADA_01231.
- 4-Imidazolone-5-propanoate + H2O -> N-Formimidoyl-L-glutamate in the cytosol. Imidazolonepropionase (EC 3.5.2.7), encoded by BDJHCADA_06347.
- N-Formimidoyl-L-glutamate + H2O -> Formamide + L-Glutamate in the cytosol. Formimidoylglutamase (EC 3.5.3.8), no gene assigned.
- L methionine R oxide + Reduced thioredoxin -> H2O + L-Methionine + Oxidized thioredoxin in the cytosol. L methionine R oxide reductase  trdrd, no gene assigned.
- Hydrogen peroxide + L-Methionine -> H2O + L Methionine S oxide in the cytosol. L methionine S oxide reductase  H2O2, encoded by BDJHCADA_00097.
- L Methionine S oxide + Reduced thioredoxin -> H2O + L-Methionine + Oxidized thioredoxin in the cytosol. L methionine S oxide reductase  trdrd (EC 1.8.4.13, 1.8.4.14), encoded by BDJHCADA_00097 or BDJHCADA_02177.
- Coenzyme A + S Methylmalonate semialdehyde + Nicotinamide adenine dinucleotide -> CO2 + Nicotinamide adenine dinucleotide - reduced + Propanoyl-CoA in the cytosol. Methylmalonate semialdehyde dehydrogenase  acylating, encoded by BDJHCADA_05306.
- H2O + 1-(5-Phosphoribosyl)-AMP -> 1-(5-Phosphoribosyl)-5-[(5-phosphoribosylamino)methylideneamino]imidazole-4-carboxamide in the cytosol. Phosphoribosyl AMP cyclohydrolase (EC 3.5.4.19), encoded by BDJHCADA_05862.
- H2O + S-Ribosyl-L-homocysteine -> L-Homocysteine + D-Ribose in the cytosol. 5 deoxyribos 5 ylhomocysteinase (EC 4.4.1.21), no gene assigned.
- L-Cysteate + H+ -> CO2 + Taurine in the cytosol. Sulfinoalanine decarboxylase (EC 4.1.1.15, 4.1.1.29), no gene assigned.
- Methanethiol + O-Succinyl-L-homoserine -> H+ + L-Methionine + Succinate in the cytosol. O succinylhomoserine lyase  methanethiol (EC 4.2.99.9), encoded by BDJHCADA_03727.
- L-Cysteine + H2O -> Hydrogen sulfide + Ammonium + Pyruvate in the cytosol. Tryptophanase  L cysteine (EC 4.4.1.1, 4.4.1.28, 4.4.1.8), encoded by BDJHCADA_03727.
- 2-keto-4-methylthiobutyrate + L-Aspartate -> L-Methionine + Oxaloacetate in the cytosol. 2 keto 4 methylthiobutyrate transamination, encoded by BDJHCADA_04226.

Genes: BDJHCADA_03804, BDJHCADA_00445, BDJHCADA_01925, BDJHCADA_05865, BDJHCADA_05863, BDJHCADA_05866, BDJHCADA_04472, BDJHCADA_06347, BDJHCADA_00097, BDJHCADA_02177, BDJHCADA_05306, BDJHCADA_01231, BDJHCADA_01228, BDJHCADA_05862, BDJHCADA_03727, BDJHCADA_04226

Subsystem: Amino acids and related molecules